Other glycan degradation - Salinibacter ruber M8
KEGG pathway srm00511
Organism: Salinibacter ruber M8 (Prokaryotes > Bacteria > Rhodothermota > Salinibacter)
The steps and any description are KEGG's general ones. This genome's genes are matched to them by orthology.
Class: Metabolism > Glycan biosynthesis and metabolism

Genes:
chb (SRM_00445): Beta-N-acetylhexosaminidase [K12373; EC 3.2.1.52]
SRM_02869: asparaginase [K01444; EC 3.5.1.26]
